One subsystem of Phycisphaera-mikurensis (paromita98/RECONSTRUCTION-OF-GENOME-SCALE-METABOLIC-MODEL), a genome-scale metabolic model of Phycisphaera mikurensis: 6 reactions and 1 gene.

reaction | equation | compartment | EC | gene rule | PMID
4-hydroxybenzaldehyde:NAD+ oxidoreductase | H2O + NAD + p-Hydroxybenzaldehyde <=> 2 H+ + NADH + 4-Hydroxybenzoate | cytosol | 1.2.1.28 | - | -
Benzaldehyde:NAD+ oxidoreductase | H2O + NAD + Benzaldehyde <=> 2 H+ + NADH + Benzoate | cytosol | 1.2.1.28 | NC_017080_1_3040676_3042100 | -
p-Methylbenzaldehyde:NADP+ oxidoreductase | H2O + NADP + p-Tolualdehyde <=> 2 H+ + NADPH + Toluate | cytosol | 1.2.1.28 | NC_017080_1_3040676_3042100 | -
rxn03934 | H2O + NADP + o-Tolualdehyde <=> 2 H+ + NADPH + o-Toluate | cytosol | 1.2.1.28 | NC_017080_1_3040676_3042100 | -
rxn03935 | H2O + NADP + m-Tolualdehyde <=> 2 H+ + NADPH + m-toluate | cytosol | 1.2.1.28 | NC_017080_1_3040676_3042100 | -
3-hydroxybenzaldehyde:NAD+ oxidoreductase | H2O + NAD + 3-Hydroxybenzaldehyde <=> 2 H+ + NADH + 3-Hydroxybenzoate | cytosol | 1.2.1.28 | - | -

Subsystem: D-phenylglycine degradation